One subsystem of iSbBS512_1146 (pascalaldo/bigg_models_data), a genome-scale metabolic model of an organism or community that the file does not name: 4 reactions and 4 genes.
The model file names no subsystems; reactions are grouped by the subsystem or pathway that their identifiers have in BiGG, VMH, KEGG or MetaCyc, so a group may be only a fragment of its pathway.

reaction | equation | compartment | EC | gene rule | PMID
glyoxalate carboligase | 2 Glyoxylate + H+ => 2-Hydroxy-3-oxopropanoate + CO2 | cytosol | 4.1.1.47 | SbBS512_E0441 | -
Glycolate dehydrogenase (NAD) | Glyoxylate + H+ + NADH => Glycolate + NAD+ | cytosol | 1.1.1.26, 1.1.1.29, 1.1.1.79 | SbBS512_E3973 or SbBS512_E2296 | -
Glycolate dehydrogenase (NADP) | Glyoxylate + H+ + NADPH => Glycolate + NADP+ | cytosol | 1.1.1.79 | SbBS512_E2296 or SbBS512_E3973 | -
glycerate kinase | ATP + (R)-Glycerate => 3-Phospho-D-glycerate + ADP + H+ | cytosol | 2.7.1.31 | SbBS512_E3234 | -

Subsystem: Glyoxylate Metabolism